# Cardiolipin Biosynthesis CL(13:0/i-15:0/a-21:0/22:0) (SMP0272281)

Organism: Mus musculus
Category: Metabolite Pathway / Metabolic

## Description
Cardiolipin (CL) is an important component of the inner mitochondrial membrane where it constitutes about 20% of the total lipid composition. It is essential for the optimal function of numerous enzymes that are involved in mitochondrial energy metabolism (Wikipedia). Cardiolipin biosynthesis occurs mainly in the mitochondria, but there also exists an alternative synthesis route for CDP-diacylglycerol that takes place in the endoplasmic reticulum. This second route may supplement this pathway. All membrane-localized enzymes are coloured dark green in the image. First, dihydroxyacetone phosphate (or glycerone phosphate) from glycolysis is used by the cytosolic enzyme glycerol-3-phosphate dehydrogenase [NAD(+)] to synthesize sn-glycerol 3-phosphate. Second, the mitochondrial outer membrane enzyme glycerol-3-phosphate acyltransferase esterifies an acyl-group to the sn-1 position of sn-glycerol 3-phosphate to form 1-acyl-sn-glycerol 3-phosphate (lysophosphatidic acid or LPA). Third, the enzyme 1-acyl-sn-glycerol-3-phosphate acyltransferase converts LPA into phosphatidic acid (PA or 1,2-diacyl-sn-glycerol 3-phosphate) by esterifying an acyl-group to the sn-2 position of the glycerol backbone. PA is then transferred to the inner mitochondrial membrane to continue cardiolipin synthesis. Fourth, magnesium-dependent phosphatidate cytidylyltransferase catalyzes the conversion of PA into CDP-diacylglycerol. Fifth, CDP-diacylglycerol--glycerol-3-phosphate 3-phosphatidyltransferase synthesizes phosphatidylglycerophosphate (PGP). Sixth, phosphatidylglycerophosphatase and protein-tyrosine phosphatase dephosphorylates PGP to form phosphatidylglycerol (PG). Last, cardiolipin synthase catalyzes the synthesis of cardiolipin by transferring a phosphatidyl group from a second CDP-diacylglycerol to PG. It requires a divalent metal cation cofactor.

## References
PMID 3027100, PMID 3755721, PMID 3015943, PMID 1721057, PMID 16682971, PMID 16141072